Generated by homology with MetaCyc database (JunGeng/Microbiota-D3): mevalonate pathway I
Organism: Limosilactobacillus vaginalis DSM 5837 = ATCC 49540
4 reactions and 4 genes.

- ATP + (R)-mevalonate diphosphate -> ADP + CO2 + isopentenyl diphosphate + phosphate in the system. diphosphomevalonate decarboxylase;mevalonate diphosphate decarboxylase (EC 4.1.1.33), encoded by mvaD [WP_003716957.1].
- isopentenyl diphosphate <-> dimethylallyl diphosphate in the system. isopentenyl-diphosphate Delta-isomerase;isopentenyl-diphosphate delta-isomerase;isopentenyl diphosphate isomerase;isopentenyl pyrophosphate isomerase;IPP isomerase (EC 5.3.3.2), encoded by fni [WP_040531112.1].
- 2 acetyl-CoA <-> acetoacetyl-CoA + CoA in the system. acetyl-CoA C-acetyltransferase;acetoacetyl-CoA thiolase;acetyl-CoA acetyltransferase;acetoacetyl-CoA beta-ketothiolase (EC 2.3.1.9), encoded by WP_003716357.1.
- acetoacetyl-CoA + acetyl-CoA + H2O <-> (S)-3-hydroxy-3-methylglutaryl-CoA + CoA + H+ in the system. hydroxymethylglutaryl CoA synthase;hydroxymethylglutaryl-CoA synthase;hydroxymethyl glutaryl-CoA synthase (EC 2.3.3.10), encoded by WP_003716914.1.